One subsystem of Lactobacillus rhamnosus strain Lrh6 (Tjmoutinho/Lactobacillus), a genome-scale metabolic model of Lacticaseibacillus rhamnosus: 3 reactions and 6 genes.
The model file names no subsystems; reactions are grouped by the subsystem or pathway that their identifiers have in BiGG, VMH, KEGG or MetaCyc, so a group may be only a fragment of its pathway.

reaction | equation | compartment | EC | gene rule | PMID
ATP:D-fructose-6-phosphate 1-phosphotransferase | ATP + D-fructose-6-phosphate <=> ADP + H+ + D-fructose-1,6-bisphosphate | cytosol | 2.7.1.11 | 47715_._153_._peg_._1498 or 47715_._153_._peg_._1037 | -
D-Fructose-1,6-bisphosphate 1-phosphohydrolase | H2O + D-fructose-1,6-bisphosphate => Phosphate + D-fructose-6-phosphate | cytosol | 3.1.3.11 | 47715_._153_._peg_._2191 or 47715_._153_._peg_._1038 | -
D-fructose-1,6-bisphosphate D-glyceraldehyde-3-phosphate-lyase (glycerone-phosphate-forming) | D-fructose-1,6-bisphosphate <=> Glycerone-phosphate + Glyceraldehyde3-phosphate | cytosol | 4.1.2.13 | 47715_._153_._peg_._1103 or 47715_._153_._peg_._443 | -

Genes: 47715_._153_._peg_._1498, 47715_._153_._peg_._1037, 47715_._153_._peg_._2191, 47715_._153_._peg_._1038, 47715_._153_._peg_._1103, 47715_._153_._peg_._443

Subsystem: Methane metabolism